Vitamin B6 metabolism in Pseudomonas aeruginosa UCBPP-PA14
Subsystem of iPAU1129 (draeger-lab/SBMLsqueezer), a genome-scale metabolic model of Pseudomonas aeruginosa UCBPP-PA14. It holds 14 reactions and 10 genes.

1. Erythrose 4-phosphate dehydrogenase, EC 1.2.1.72
   NAD + H2O + D-Erythrose4-phosphate -> NADH + 2 H+ + 4-Phosphoerythronate  (cytoplasm)
   Genes: PA14_07170

2. Erythronate 4-phosphate (4per) dehydrogenase, EC 1.1.1.290
   NAD + 4-Phosphoerythronate <-> NADH + H+ + 2-Oxo-3-hydroxy-4-phosphobutanoate  (cytoplasm)
   Genes: PA14_46470

3. O-Phospho-4-hydroxy-L-threonine:2-oxoglutarate aminotransferase, EC 2.6.1.52
   2-Oxoglutarate + 4-(Phosphonooxy)-threonine <-> L-Glutamate + 2-Oxo-3-hydroxy-4-phosphobutanoate  (cytoplasm)
   Genes: PA14_23270

4. Glutamine transaminase
   L-Glutamate + Pyridoxal phosphate <-> 2-Oxoglutarate + Pyridoxamine phosphate  (cytoplasm)
   Genes: PA14_33010 or PA14_71460

5. pyridoxamine-phosphate oxidase, EC 1.4.3.5
   H2O + O2 + Pyridoxamine phosphate -> H2O2 + NH3 + Pyridoxal phosphate  (cytoplasm)
   Genes: PA14_50800

6. pyridoxal kinase (Pyridoxal), EC 2.7.1.35
   ATP + Pyridoxal <-> ADP + Pyridoxal phosphate  (cytoplasm)
   Genes: PA14_72780

7. pyridoxal kinase (Pyridoxamine), EC 2.7.1.35
   ATP + PM <-> ADP + Pyridoxamine phosphate  (cytoplasm)
   Genes: PA14_72780

8. NAD-dependent threonine 4-phosphate dehydrogenase, EC 1.1.1.262
   NAD + 4-(Phosphonooxy)-threonine <-> NADH + H+ + 2-Amino-3-oxo-4-phosphonooxybutyrate  (cytoplasm)
   Genes: PA14_07740

9. 4-Hydroxy-L-threonine synthase, EC 4.2.3.1
   H2O + 4-(Phosphonooxy)-threonine -> H+ + Phosphate + 4-Hydroxy-L-threonine  (cytoplasm)
   Genes: PA14_16090

10. pyridoxal oxidase, EC 1.2.3.1, 1.2.3.8
   2 H2O + 0.5 O2 + NH3 + Pyridoxal -> 2 H2O2 + PM  (cytoplasm)
   Genes: PA14_50800

11. pyridoxine 5'-phosphate oxidase, EC 1.1.3.12, 1.4.3.5
   O2 + Pyridoxol -> H2O2 + Pyridoxal  (cytoplasm)
   Genes: PA14_50800

12. pyridoxine oxidase, EC 1.4.3.5
   O2 + Pyridoxine phosphate -> H2O2 + Pyridoxal phosphate  (cytoplasm)
   Genes: PA14_50800

13. Pyridoxine 5-phosphate phosphatase, EC 3.1.3.74
   H2O + Pyridoxine phosphate -> H+ + Phosphate + Pyridoxol  (cytoplasm)
   Genes: PA14_21410

14. pyridoxal kinase (Pyridoxine), EC 2.7.1.35
   ATP + Pyridoxol <-> ADP + Pyridoxine phosphate  (cytoplasm)
   Genes: PA14_72780

Genes: PA14_07170, PA14_07740, PA14_46470, PA14_33010, PA14_71460, PA14_50800, PA14_23270, PA14_21410, PA14_16090, PA14_72780